Model Exported from COBRA Toolbox (SystemsBioinformatics/pub-data): cell (part 9 of 9)
Organism: an organism or community that the file does not name
1672 reactions and 769 genes.

1296. not applicable (DHAtpp)
   Dihydroxyacetone [periplasm] ⇌ Dihydroxyacetone [cytosol]

1297. phenethylacetaldehyde transport via diffusion (extracellular to periplasm) (PACALDtex)
   Phenylacetaldehyde [extracellular space] ⇌ Phenylacetaldehyde [periplasm]

1298. not applicable (PPALtpp)
   Propanal [cytosol] ⇌ Propanal [periplasm]

1299. propanal transport via diffusion (extracellular to periplasm) (PPALtex)
   Propanal [extracellular space] ⇌ Propanal [periplasm]

1300. catalase (CAT), EC 1.11.1.21, 1.11.1.6
   2 Hydrogen peroxide → 2 H2O + O2  (cytosol)
   Genes: COBRAProtein634

1301. nitric oxide transport via diffusion (extracellular to periplasm) (NOtex)
   Nitric oxide [extracellular space] ⇌ Nitric oxide [periplasm]

1302. not applicable (NOtpp)
   Nitric oxide [periplasm] ⇌ Nitric oxide [cytosol]

1303. nitric oxide dioxygenase (NODOx), EC 1.14.12.17
   NADH + 2 Nitric oxide + 2 O2 → H+ + NAD+ + 2 Nitrate  (cytosol)
   Genes: COBRAProtein646

1304. nitrate transport via proton symport (reversible) (NO3t2pp)
   H+ [periplasm] + Nitrate [periplasm] ⇌ H+ [cytosol] + Nitrate [cytosol]

1305. nitric oxide dioxygenase (NODOy), EC 1.14.12.17
   NADPH + 2 Nitric oxide + 2 O2 → H+ + NADP+ + 2 Nitrate  (cytosol)
   Genes: COBRAProtein646

1306. molybdate transport via diffusion (extracellular to periplasm) (MOBDtex)
   Molybdate [extracellular space] ⇌ Molybdate [periplasm]

1307. sulfate-binding protein precursor or sulfate transport ATP-binding protein or molybdenum transport ATP-binding protein or molybdenum transport system permease protein or molybdate-binding periplasmic protein precursor (MOBDabcpp), EC 3.6.3.29
   ATP [cytosol] + H2O [cytosol] + Molybdate [periplasm] → ADP [cytosol] + H+ [cytosol] + Molybdate [cytosol] + Phosphate [cytosol]
   Genes: COBRAProtein325 or COBRAProtein326 or COBRAProtein327 or COBRAProtein328 or COBRAProtein329

1308. shikimate transport via diffusion (extracellular to periplasm) (SKMtex)
   Shikimate [extracellular space] ⇌ Shikimate [periplasm]

1309. putative integral membrane transport protein (SKMt2pp)
   H+ [periplasm] + Shikimate [periplasm] → H+ [cytosol] + Shikimate [cytosol]
   Genes: COBRAProtein165

1310. acetylornithine deacetylase (ACODA), EC 3.5.1.14, 3.5.1.16
   N2-Acetyl-L-ornithine + H2O → Acetate + Ornithine  (cytosol)
   Genes: COBRAProtein685 or COBRAProtein686

1311. dCMP phosphatase (NTD3), EC 3.1.3.5, 3.1.3.89
   dCMP + H2O → Deoxycytidine + Phosphate  (cytosol)
   Genes: COBRAProtein23 or COBRAProtein24

1312. CMP phosphatase (NTD4), EC 3.1.3.5, 3.1.3.91
   CMP + H2O → Cytidine + Phosphate  (cytosol)
   Genes: COBRAProtein23 or COBRAProtein24

1313. cytidine transport via proton symport (reversible) (CYTDt2pp_copy1)
   Cytidine [periplasm] + H+ [periplasm] ⇌ Cytidine [cytosol] + H+ [cytosol]
   Genes: COBRAProtein336

1314. AMP phosphatase (NTD7), EC 3.1.3.5
   AMP + H2O → Adenosine + Phosphate  (cytosol)
   Genes: COBRAProtein23 or COBRAProtein24

1315. dAMP phosphatase (NTD6), EC 3.1.3.5, 3.1.3.89
   dAMP + H2O → Deoxyadenosine + Phosphate  (cytosol)
   Genes: COBRAProtein23 or COBRAProtein24

1316. taurine transport via diffusion (extracellular to periplasm) (TAURtex)
   Taurine [extracellular space] ⇌ Taurine [periplasm]

1317. periplasmic solute-binding protein or putative transport system permease protein or ABC transporter ATP-binding protein (TAURabcpp), EC 3.6.3.36
   ATP [cytosol] + H2O [cytosol] + Taurine [periplasm] → ADP [cytosol] + H+ [cytosol] + Phosphate [cytosol] + Taurine [cytosol]
   Genes: COBRAProtein232 or COBRAProtein233 or COBRAProtein234

1318. not applicable (O2tpp)
   O2 [periplasm] ⇌ O2 [cytosol]

1319. Passive release of heme from myoglobin (MYGLBNHS)
   Myoglobin → Myoglobin minus heme + Protoheme  (extracellular space)

1320. alpha-ketoglutarate transport via diffusion (extracellular to periplasm) (AKGtex)
   2-Oxoglutarate [extracellular space] ⇌ 2-Oxoglutarate [periplasm]

1321. D-lactate transport via diffusion (extracellular to periplasm) (D_LACtex)
   D-Lactate [extracellular space] ⇌ D-Lactate [periplasm]

1322. _4-aminobutyrate transport via diffusion (extracellular to periplasm) (ABUTtex)
   4-Aminobutanoate [extracellular space] ⇌ 4-Aminobutanoate [periplasm]

1323. GMP transport via diffusion (extracellular to periplasm) (GMPtex)
   GMP [extracellular space] ⇌ GMP [periplasm]

1324. GMP phosphatase (periplasmic) (NTD9pp), EC 3.1.3.5
   GMP + H2O → Guanosine + Phosphate  (periplasm)
   Genes: COBRAProtein23 or COBRAProtein24

1325. outer membrane heme receptor or biopolymer transport protein ExbD/TolR (FE3DCITtonex)
   Fe(III)dicitrate [extracellular space] + H+ [periplasm] → Fe(III)dicitrate [periplasm] + H+ [cytosol]
   Genes: COBRAProtein13 and COBRAProtein14 and COBRAProtein15

1326. hemin importer ATP-binding subunit or putative ABC transport inner membrane permease protein (FE3DCITabcpp)
   ATP [cytosol] + Fe(III)dicitrate [periplasm] + H2O [cytosol] → ADP [cytosol] + 2 Citrate [cytosol] + Fe3+ [cytosol] + H+ [cytosol] + Phosphate [cytosol]
   Genes: COBRAProtein18 and COBRAProtein19 and COBRAProtein20

1327. nucleoside diphosphate kinase or adenylate kinase (NDPK2), EC 2.7.4.6
   ATP + UDP ⇌ ADP + UTP  (cytosol)
   Genes: COBRAProtein373 or COBRAProtein294

1328. putative UTP--glucose-1-phosphate uridylyltransferase (GALUi), EC 2.7.7.64, 2.7.7.9
   D-Glucose 1-phosphate + H+ + UTP → Diphosphate + UDPglucose  (cytosol)
   Genes: COBRAProtein450

1329. UDPglucose 4-epimerase (UDPG4E), EC 5.1.3.2
   UDPglucose ⇌ UDPgalactose  (cytosol)
   Genes: COBRAProtein454 or COBRAProtein455

1330. putative UDP-glucose 6-dehydrogenase (UDPGD), EC 1.1.1.22
   H2O + 2 NAD+ + UDPglucose → 3 H+ + 2 NADH + UDP-D-glucuronate  (cytosol)
   Genes: COBRAProtein658

1331. nucleoside diphosphate kinase or adenylate kinase (NDPK1), EC 2.7.4.6
   ATP + GDP ⇌ ADP + GTP  (cytosol)
   Genes: COBRAProtein373 or COBRAProtein294

1332. hydrogen peroxide transport via diffusion (external) (H2O2tex)
   Hydrogen peroxide [extracellular space] ⇌ Hydrogen peroxide [periplasm]

1333. UMP transport via diffusion (extracellular to periplasm) (UMPtex)
   UMP [extracellular space] ⇌ UMP [periplasm]

1334. UMP phosphatase (periplasmic) (NTD2pp), EC 3.1.3.5
   H2O + UMP → Phosphate + Uridine  (periplasm)
   Genes: COBRAProtein23 or COBRAProtein24

1335. AMP nucleosidase (AMPN), EC 3.2.2.4
   AMP + H2O → Adenine + alpha-D-Ribose 5-phosphate  (cytosol)
   Genes: COBRAProtein218

1336. dIMP transport via diffusion (extracellular to periplasm) (DIMPtex)
   dIMP [extracellular space] ⇌ dIMP [periplasm]

1337. dIMP phosphatase (periplasmic) (NTD12pp)
   dIMP + H2O → Deoxyinosine + Phosphate  (periplasm)
   Genes: COBRAProtein23 or COBRAProtein24

1338. deoxyguanosinetriphosphate triphosphohydrolase-like protein (NTPTP2)
   GTP + H2O → Guanosine + Inorganic triphosphate  (cytosol)
   Genes: COBRAProtein497

1339. not applicable (NADN), EC 3.2.2.5, 3.2.2.6, 3.5.1.-
   H2O + NAD+ → ADPribose + H+ + Nicotinamide  (cytosol)

1340. ADP-ribose diphosphatase (ADPRDP), EC 3.6.1.13
   ADPribose + H2O → AMP + 2 H+ + alpha-D-Ribose 5-phosphate  (cytosol)

1341. NAD(+)/NADH kinase family protein (NADK), EC 2.7.1.23
   ATP + NAD+ → ADP + H+ + NADP+  (cytosol)
   Genes: COBRAProtein629

1342. acetaldehyde transport via diffusion (extracellular to periplasm) (ACALDtex)
   Acetaldehyde [extracellular space] ⇌ Acetaldehyde [periplasm]

1343. bifunctional enoyl-CoA hydratase/3-hydroxyacyl-CoA dehydrogenase (HACD3i), EC 1.1.1.211, 1.1.1.35
   (S)-3-Hydroxyoctanoyl-CoA + NAD+ → 3-Oxooctanoyl-CoA + H+ + NADH  (cytosol)
   Genes: COBRAProtein44

1344. alpha-dehydro-beta-deoxy-D-glucarate aldolase (GLCRAL), EC 4.1.2.20
   5-Dehydro-4-deoxy-D-glucarate → 2-Hydroxy-3-oxopropanoate + Pyruvate  (cytosol)
   Genes: COBRAProtein723

1345. putative oxidoreductase (TRSARr), EC 1.1.1, 1.1.1.60
   2-Hydroxy-3-oxopropanoate + H+ + NADH ⇌ (R)-Glycerate + NAD+  (cytosol)
   Genes: COBRAProtein606

1346. glycerate kinase (GLYCK), EC 2.7.1.31
   ATP + (R)-Glycerate → 3-Phospho-D-glycerate + ADP + H+  (cytosol)
   Genes: COBRAProtein305

1347. phosphoglyceromutase or phosphoglycerate mutase 2 (PGM), EC 5.4.2.1, 5.4.2.11, 5.4.2.12
   D-Glycerate 2-phosphate ⇌ 3-Phospho-D-glycerate  (cytosol)
   Genes: COBRAProtein691 or COBRAProtein692

1348. D-3-phosphoglycerate dehydrogenase (PGCD), EC 1.1.1.95
   3-Phospho-D-glycerate + NAD+ ⇌ 3-Phosphohydroxypyruvate + H+ + NADH  (cytosol)
   Genes: COBRAProtein180

1349. glycerate kinase (GLYCK2), EC 2.7.1.165, 2.7.1.31
   ATP + (R)-Glycerate → D-Glycerate 2-phosphate + ADP + H+  (cytosol)
   Genes: COBRAProtein305

1350. (R)-glycerate transport via proton symport (reversible) (GLYCAt2rpp)
   (R)-Glycerate [periplasm] + H+ [periplasm] ⇌ (R)-Glycerate [cytosol] + H+ [cytosol]

1351. ammonia transport via diffusion (extracellular to periplasm) (NH4tex)
   Ammonium [extracellular space] ⇌ Ammonium [periplasm]

1352. aldehyde dehydrogenase (ALDD3y)
   H2O + NADP+ + Propanal → 2 H+ + NADPH + Propionate (n-C3:0)  (cytosol)
   Genes: COBRAProtein282

1353. tungstate transport via diffusion (extracellular to periplasm) (TUNGStex)
   tungstate [extracellular space] ⇌ tungstate [periplasm]

1354. molybdenum transport ATP-binding protein or molybdenum transport system permease protein or molybdate-binding periplasmic protein precursor (TUNGSabcpp), EC 3.6.3.55
   ATP [cytosol] + H2O [cytosol] + tungstate [periplasm] → ADP [cytosol] + H+ [cytosol] + Phosphate [cytosol] + tungstate [cytosol]
   Genes: COBRAProtein326 or COBRAProtein327 or COBRAProtein328

1355. not applicable (NADPPPS), EC 3.1.3.-, 3.1.3.1, 3.1.3.2
   H2O + NADP+ → NAD+ + Phosphate  (cytosol)

1356. L-aspartate transport via diffusion (extracellular to periplasm) (ASPtex)
   L-Aspartate [extracellular space] ⇌ L-Aspartate [periplasm]

1357. glutamate/aspartate transport system permease protein or extracellular solute-binding protein or glutamate/aspartate transport ATP-binding protein (ASPabcpp), EC 3.6.3.21
   L-Aspartate [periplasm] + ATP [cytosol] + H2O [cytosol] → ADP [cytosol] + L-Aspartate [cytosol] + H+ [cytosol] + Phosphate [cytosol]
   Genes: (COBRAProtein108 and COBRAProtein109 and COBRAProtein110) or (COBRAProtein111 and COBRAProtein112 and COBRAProtein113 and COBRAProtein114) or (COBRAProtein115 and COBRAProtein116 and COBRAProtein117) or (COBRAProtein118 and COBRAProtein119 and COBRAProtein120) or (COBRAProtein121 and COBRAProtein122 and COBRAProtein123 and COBRAProtein124) or (COBRAProtein125 and COBRAProtein126 and COBRAProtein127 and COBRAProtein128) or (COBRAProtein129 and COBRAProtein130 and COBRAProtein131 and COBRAProtein132)

1358. putrescine transport via diffusion (extracellular to periplasm) (PTRCtex)
   Putrescine [extracellular space] ⇌ Putrescine [periplasm]

1359. putative inner membrane permease polyamine transport protein or putative polyamine transport ATP-binding protein or putative polyamine transport protein (PTRCabcpp), EC 3.6.3.31
   ATP [cytosol] + H2O [cytosol] + Putrescine [periplasm] → ADP [cytosol] + H+ [cytosol] + Phosphate [cytosol] + Putrescine [cytosol]
   Genes: COBRAProtein85 or COBRAProtein86 or COBRAProtein87 or COBRAProtein88

1360. putrescine export via proton symport (irreversible) (PTRCt2pp)
   H+ [periplasm] + Putrescine [periplasm] → H+ [cytosol] + Putrescine [cytosol]
   Genes: COBRAProtein66

1361. Octadecenoate (n-C18:1) transport via facilitated irreversible diffusion (extracellular to periplasm) (OCDCEAtexi)
   octadecenoate (n-C18:1) [extracellular space] → octadecenoate (n-C18:1) [periplasm]

1362. hydroxypyruvate reductase (NADPH) (HPYRRy), EC 1.1.1, 1.1.1.79, 1.1.1.81
   H+ + Hydroxypyruvate + NADPH → (R)-Glycerate + NADP+  (cytosol)
   Genes: COBRAProtein12

1363. N-Acetyl-D-glucosamine transport via diffusion (extracellular to periplasm) (ACGAtex)
   N-Acetyl-D-glucosamine [extracellular space] ⇌ N-Acetyl-D-glucosamine [periplasm]

1364. N-acetyl-D-glucosamine 1-phosphate transport via diffusion (extracellular to periplasm) (ACGAM1Ptex)
   N-Acetyl-D-glucosamine 1-phosphate [extracellular space] ⇌ N-Acetyl-D-glucosamine 1-phosphate [periplasm]

1365. not applicable (ACGAM1PPpp), EC 3.1.3.10
   N-Acetyl-D-glucosamine 1-phosphate + H2O → N-Acetyl-D-glucosamine + Phosphate  (periplasm)

1366. D-glucuronate 1-phosphate transport via diffusion (extracellular to periplasm) (GLCUR1Ptex)
   D-Glucuronate 1-phosphate [extracellular space] ⇌ D-Glucuronate 1-phosphate [periplasm]

1367. not applicable (GUR1PPpp)
   D-Glucuronate 1-phosphate + H2O → D-Glucuronate + Phosphate  (periplasm)

1368. L-tartrate dehydrogenase (TARTD), EC 4.2.1.32
   L-tartrate → H2O + Oxaloacetate  (cytosol)
   Genes: COBRAProtein589

1369. oxygen transport via diffusion (extracellular to periplasm) (O2tex)
   O2 [extracellular space] ⇌ O2 [periplasm]

1370. water exchanger (H2Otpp)
   H2O [periplasm] ⇌ H2O [cytosol]

1371. phosphate transport via diffusion (extracellular to periplasm) (PItex)
   Phosphate [extracellular space] ⇌ Phosphate [periplasm]

1372. L-methionine S-oxide diffusion (extracellular) (METSOX1tex)
   L-Methionine Sulfoxide [extracellular space] ⇌ L-Methionine Sulfoxide [periplasm]

1373. not applicable (METSOX1abcpp)
   ATP [cytosol] + H2O [cytosol] + L-Methionine Sulfoxide [periplasm] → ADP [cytosol] + H+ [cytosol] + L-Methionine Sulfoxide [cytosol] + Phosphate [cytosol]

1374. D-Malate transport via diffusion (extracellular to periplasm) (MALDtex)
   D-Malate [extracellular space] ⇌ D-Malate [periplasm]

1375. D-malate transport via proton symport (reversible) (MALDt2rpp)
   H+ [periplasm] + D-Malate [periplasm] ⇌ H+ [cytosol] + D-Malate [cytosol]

1376. D-malate dehydrogenase (decarboxylating) (MALDDH), EC 1.1.1.83
   D-Malate + NAD+ → CO2 + NADH + Pyruvate  (cytosol)
   Genes: COBRAProtein589

1377. maleate hydratase (MALEH)
   D-Malate → H2O + maleate  (cytosol)

1378. exopolyphosphatase or inorganic pyrophosphatase (PPA), EC 3.6.1.1
   H2O + Diphosphate → H+ + 2 Phosphate  (cytosol)
   Genes: COBRAProtein97 or COBRAProtein504

1379. Manganese (Mn+2) transport via diffusion (extracellular to periplasm) (MNtex)
   Mn2+ [extracellular space] ⇌ Mn2+ [periplasm]

1380. metal transporter (MN2tpp)
   Mn2+ [periplasm] → Mn2+ [cytosol]
   Genes: COBRAProtein266

1381. ethanolamine transport via diffusion (extracellular) (ETHAtex)
   Ethanolamine [extracellular space] ⇌ Ethanolamine [periplasm]

1382. bifunctional enoyl-CoA hydratase/3-hydroxyacyl-CoA dehydrogenase (HACD2i), EC 1.1.1.211, 1.1.1.35
   (S)-3-Hydroxyhexanoyl-CoA + NAD+ → 3-Oxohexanoyl-CoA + H+ + NADH  (cytosol)
   Genes: COBRAProtein44

1383. Guanine transport via diffusion (extracellular to periplasm) (GUAtex)
   Guanine [extracellular space] ⇌ Guanine [periplasm]

1384. guanine transport via proton symport (reversible) (GUAt2pp)
   Guanine [periplasm] + H+ [periplasm] ⇌ Guanine [cytosol] + H+ [cytosol]

1385. L-alanine transport via diffusion (extracellular to periplasm) (ALAtex)
   L-Alanine [extracellular space] ⇌ L-Alanine [periplasm]

1386. high-affinity branched-chain amino acid transport, ATP-binding protein or leucine/isoleucine/valine transporter ATP-binding subunit or leucine/isoleucine/valine transporter permease subunit or high-affinity branched-chain amino acid transport system, permease protein or leu/Ile/val-binding protein precursor (ALAabcpp)
   L-Alanine [periplasm] + ATP [cytosol] + H2O [cytosol] → ADP [cytosol] + L-Alanine [cytosol] + H+ [cytosol] + Phosphate [cytosol]
   Genes: COBRAProtein167 and COBRAProtein168 and COBRAProtein169 and COBRAProtein170 and COBRAProtein171 and COBRAProtein172

1387. Alanine/proton symporter (ALAt2pp)
   L-Alanine [periplasm] + H+ [periplasm] → L-Alanine [cytosol] + H+ [cytosol]
   Genes: COBRAProtein287

1388. L-leucine transport via diffusion (extracellular to periplasm) (LEUtex)
   L-Leucine [extracellular space] ⇌ L-Leucine [periplasm]

1389. high-affinity branched-chain amino acid transport, ATP-binding protein or leucine/isoleucine/valine transporter ATP-binding subunit or leucine/isoleucine/valine transporter permease subunit or high-affinity branched-chain amino acid transport system, permease protein or leu/Ile/val-binding protein precursor (LEUabcpp)
   ATP [cytosol] + H2O [cytosol] + L-Leucine [periplasm] → ADP [cytosol] + H+ [cytosol] + L-Leucine [cytosol] + Phosphate [cytosol]
   Genes: COBRAProtein167 and COBRAProtein168 and COBRAProtein169 and COBRAProtein170 and COBRAProtein171 and COBRAProtein172

1390. leucine/proton antiporter (LEUt3pp)
   H+ [periplasm] + L-Leucine [cytosol] → H+ [cytosol] + L-Leucine [periplasm]
   Genes: COBRAProtein235 or COBRAProtein236 or COBRAProtein237 or COBRAProtein238

1391. adenylate kinase (ADK1), EC 2.7.4.3
   AMP + ATP ⇌ 2 ADP  (cytosol)
   Genes: COBRAProtein294

1392. choline transport via diffusion (extracellular to periplasm) (CHLtex)
   Choline [extracellular space] ⇌ Choline [periplasm]

1393. choline ABC transporter (CHLabcpp)
   ATP [cytosol] + Choline [periplasm] + H2O [cytosol] → ADP [cytosol] + Choline [cytosol] + H+ [cytosol] + Phosphate [cytosol]
   Genes: (COBRAProtein317 and COBRAProtein318 and COBRAProtein319) or (COBRAProtein452 and COBRAProtein519 and COBRAProtein520 and COBRAProtein521) or (COBRAProtein522 and COBRAProtein523 and COBRAProtein524 and COBRAProtein525)

1394. high-affinity choline transport protein (CHLt2pp)
   Choline [periplasm] + H+ [periplasm] → Choline [cytosol] + H+ [cytosol]
   Genes: COBRAProtein370

1395. L-phenylalanine transport via diffusion (extracellular to periplasm) (PHEtex)
   L-Phenylalanine [extracellular space] ⇌ L-Phenylalanine [periplasm]

1396. L-phenylalanine reversible transport via proton symport (periplasm) (PHEt2rpp)
   H+ [periplasm] + L-Phenylalanine [periplasm] ⇌ H+ [cytosol] + L-Phenylalanine [cytosol]

1397. phenylalanine abc transporter (PHEabcpp)
   ATP [cytosol] + H2O [cytosol] + L-Phenylalanine [periplasm] → ADP [cytosol] + H+ [cytosol] + L-Phenylalanine [cytosol] + Phosphate [cytosol]
   Genes: COBRAProtein167 and COBRAProtein168 and COBRAProtein169 and COBRAProtein170 and COBRAProtein171 and COBRAProtein172

1398. D-aspartate transport via proton symport (reversible) (DASPt2rpp)
   D-Aspartate [cytosol] + H+ [cytosol] ⇌ D-Aspartate [periplasm] + H+ [periplasm]

1399. D-aspartate transport via diffusion (extracellular to periplasm) (DASPtex)
   D-Aspartate [periplasm] ⇌ D-Aspartate [extracellular space]

1400. fructose-1,6-bisphosphatase (FBP), EC 3.1.3.11
   D-Fructose 1,6-bisphosphate + H2O → D-Fructose 6-phosphate + Phosphate  (cytosol)
   Genes: COBRAProtein63

1401. glycolate transport via diffusion (extracellular to periplasm) (GLYCLTtex)
   Glycolate [extracellular space] ⇌ Glycolate [periplasm]

1402. putative membrane transport protein (GLYCLTt4pp)
   Glycolate [periplasm] + Sodium [periplasm] → Glycolate [cytosol] + Sodium [cytosol]
   Genes: COBRAProtein59

1403. Hexadecanoate transport via facilitated irreversible diffusion (extracellular to periplasm) (HDCAtexi)
   Hexadecanoate (n-C16:0) [extracellular space] → Hexadecanoate (n-C16:0) [periplasm]

1404. NMN transport via diffusion (extracellular to periplasm) (NMNtex)
   NMN [extracellular space] ⇌ NMN [periplasm]

1405. not applicable (NMNt7pp), EC 3.2.2.14
   H2O [cytosol] + NMN [periplasm] → H+ [cytosol] + Nicotinamide [cytosol] + alpha-D-Ribose 5-phosphate [cytosol]

1406. phosphate transporter (PIt2rpp)
   H+ [periplasm] + Phosphate [periplasm] ⇌ H+ [cytosol] + Phosphate [cytosol]
   Genes: COBRAProtein463

1407. nitrate transport via diffusion (extracellular to periplasm) (NO3tex)
   Nitrate [extracellular space] ⇌ Nitrate [periplasm]

1408. Hexadecenoate transport via facilitated irreversible diffusion (extracellular to periplasm) (HDCEAtexi)
   Hexadecenoate (n-C16:1) [extracellular space] → Hexadecenoate (n-C16:1) [periplasm]

1409. potassium transport via diffusion (extracellular to periplasm) (Ktex)
   potassium [extracellular space] ⇌ potassium [periplasm]

1410. potassium-transporting ATPase subunit A or potassium-transporting ATPase B chain or potassium-transporting ATPase subunit C (Kabcpp), EC 3.6.3.10, 3.6.3.12
   ATP [cytosol] + H2O [cytosol] + potassium [periplasm] → ADP [cytosol] + H+ [cytosol] + potassium [cytosol] + Phosphate [cytosol]
   Genes: COBRAProtein687 or COBRAProtein688 or COBRAProtein689

1411. putative membrane efflux protein (Kt3pp)
   H+ [periplasm] + potassium [cytosol] → H+ [cytosol] + potassium [periplasm]
   Genes: COBRAProtein708 or (COBRAProtein481 and COBRAProtein482 and COBRAProtein483 and COBRAProtein484 and COBRAProtein485 and COBRAProtein486)

1412. potassium transporter peripheral membrane component or Trk system potassium uptake protein or putative potassium uptake protein or voltage-gated potassium channel (Kt2pp)
   H+ [periplasm] + potassium [periplasm] → H+ [cytosol] + potassium [cytosol]
   Genes: COBRAProtein353 or COBRAProtein354 or COBRAProtein355 or COBRAProtein356

1413. cytochrome D ubiquinol oxidase subunit I or cytochrome D ubiquinol oxidase subunit II (CYTBDpp)
   2 H+ [cytosol] + 0.5 O2 [cytosol] + Ubiquinol-8 [cytosol] → H2O [cytosol] + 2 H+ [periplasm] + Ubiquinone-8 [cytosol]
   Genes: COBRAProtein95 or COBRAProtein96

1414. deoxyuridine transport via diffusion (extracellular to periplasm) (DURItex)
   Deoxyuridine [extracellular space] ⇌ Deoxyuridine [periplasm]

1415. dUMP transport via diffusion (extracellular to periplasm) (DUMPtex)
   dUMP [extracellular space] ⇌ dUMP [periplasm]

1416. dUMP phosphatase (periplasmic) (NTD1pp), EC 3.1.3.5, 3.1.3.89
   dUMP + H2O → Deoxyuridine + Phosphate  (periplasm)
   Genes: COBRAProtein23 or COBRAProtein24

1417. isopropylmalate isomerase large subunit or isopropylmalate isomerase small subunit (IPPMIa), EC 4.2.1.33
   3-Carboxy-2-hydroxy-4-methylpentanoate ⇌ 2-Isopropylmaleate + H2O  (cytosol)
   Genes: COBRAProtein393 or COBRAProtein394

1418. Fumarate transport via diffusion (extracellular to periplasm) (FUMtex)
   Fumarate [extracellular space] ⇌ Fumarate [periplasm]

1419. Fumarate transport via proton symport (3 H) (periplasm) (FUMt2_3pp)
   Fumarate [periplasm] + 3 H+ [periplasm] → Fumarate [cytosol] + 3 H+ [cytosol]

1420. Fumarate transport via proton symport (2 H) (periplasm) (FUMt2_2pp)
   Fumarate [periplasm] + 2 H+ [periplasm] → Fumarate [cytosol] + 2 H+ [cytosol]

1421. orotidine-5'-phosphate decarboxylase (OMPDC), EC 4.1.1.23
   H+ + Orotidine 5'-phosphate → CO2 + UMP  (cytosol)
   Genes: COBRAProtein694

1422. cytidine transport via diffusion (extracellular to periplasm) (CYTDtex)
   Cytidine [extracellular space] ⇌ Cytidine [periplasm]

1423. Fatty acid (dodecanoate) transport via facilitated irreversible diffusion (extracellular to periplasm) (DDCAtexi)
   Dodecanoate (n-C12:0) [extracellular space] → Dodecanoate (n-C12:0) [periplasm]

1424. SO2 transport via diffusion (extracellular to periplasm) (SO2tex)
   sulfur dioxide [extracellular space] ⇌ sulfur dioxide [periplasm]

1425. calcium (Ca+2) transport via diffusion (extracellular to periplasm) (CA2tex), EC 3.6.3.8
   Calcium [extracellular space] ⇌ Calcium [periplasm]

1426. calcium/proton antiporter (CA2t3pp2)
   Calcium [periplasm] + H+ [periplasm] → Calcium [cytosol] + H+ [cytosol]

1427. bifunctional enoyl-CoA hydratase/3-hydroxyacyl-CoA dehydrogenase (HACD8i), EC 1.1.1.35
   (S)-3-Hydroxyoctadecanoyl-CoA + NAD+ → 3-Oxooctadecanoyl-CoA + H+ + NADH  (cytosol)
   Genes: COBRAProtein44

1428. _3-ketoacyl-CoA thiolase (ACACT8r)
   3-Oxooctadecanoyl-CoA + CoA → Acetyl-CoA + Palmitoyl-CoA (n-C16:0CoA)  (cytosol)
   Genes: COBRAProtein281

1429. Hypoxanthine transport via diffusion (extracellular to periplasm) (HYXNtex)
   Hypoxanthine [extracellular space] ⇌ Hypoxanthine [periplasm]

1430. not applicable (HYXNtpp)
   Hypoxanthine [periplasm] ⇌ Hypoxanthine [cytosol]

1431. oxidoreductase, medium chain or dehydrogenase/oxidase (HXAND), EC 1.17.1.4
   H2O + Hypoxanthine + NAD+ → H+ + NADH + Xanthine  (cytosol)
   Genes: COBRAProtein365 or COBRAProtein366

1432. H2O transport via diffusion (extracellular to periplasm) (H2Otex)
   H2O [extracellular space] ⇌ H2O [periplasm]

1433. glycerol kinase (GLYK), EC 2.7.1.30
   ATP + Glycerol → ADP + Glycerol 3-phosphate + H+  (cytosol)
   Genes: COBRAProtein513

1434. citrate transport via diffusion (extracellular to periplasm) (CITtex)
   Citrate [extracellular space] ⇌ Citrate [periplasm]

1435. D-glycerate transport via diffusion (extracellular to periplasm) (GLYCAtex)
   (R)-Glycerate [extracellular space] ⇌ (R)-Glycerate [periplasm]

1436. cadmium (Cd+2) transport via diffusion (extracellular to periplasm) (CD2tex)
   Cadmium [extracellular space] ⇌ Cadmium [periplasm]

1437. metal transporter (CD2tpp)
   Cadmium [periplasm] → Cadmium [cytosol]
   Genes: COBRAProtein266

1438. putative membrane transport ATPase (CD2abcpp), EC 3.6.3.3, 3.6.3.46
   ATP [cytosol] + Cadmium [cytosol] + H2O [cytosol] → ADP [cytosol] + Cadmium [periplasm] + H+ [cytosol] + Phosphate [cytosol]
   Genes: COBRAProtein332

1439. AMP transport via diffusion (extracellular to periplasm) (AMPtex)
   AMP [extracellular space] ⇌ AMP [periplasm]

1440. L-serine transport via diffusion (extracellular to periplasm) (SERtex)
   L-Serine [extracellular space] ⇌ L-Serine [periplasm]

1441. serine abc transporter (SERabcpp)
   ATP [cytosol] + H2O [cytosol] + L-Serine [periplasm] → ADP [cytosol] + H+ [cytosol] + Phosphate [cytosol] + L-Serine [cytosol]

1442. D-phenylalanine transport via diffusion (extracellular to periplasm) (DPHEtex)
   D-Phenylalanine [extracellular space] ⇌ D-Phenylalanine [periplasm]

1443. D-phenylalanine ABC transporter (DPHEabcpp)
   ATP [cytosol] + H2O [cytosol] + D-Phenylalanine [periplasm] → ADP [cytosol] + H+ [cytosol] + D-Phenylalanine [cytosol] + Phosphate [cytosol]

1444. D-amino acid dehydrogenase (DPHEDH)
   FAD + H2O + D-Phenylalanine → FADH2 + Ammonium + Phenylpyruvate  (cytosol)
   Genes: COBRAProtein60 or COBRAProtein557 or COBRAProtein558

1445. D-phenylalanine reversible transport via proton symport (periplasm) (DPHEt2rpp)
   H+ [periplasm] + D-Phenylalanine [periplasm] ⇌ H+ [cytosol] + D-Phenylalanine [cytosol]

1446. GTP cyclohydrolase II (25drapp) (GTPCII2), EC 3.5.4.25
   GTP + 3 H2O → 2,5-Diamino-6-(ribosylamino)-4-(3H)-pyrimidinone 5'-phosphate + Formate + 2 H+ + Diphosphate  (cytosol)
   Genes: COBRAProtein331

1447. putative riboflavin-specific deaminase (DHPPDA2), EC 3.5.4.26
   2,5-Diamino-6-(ribosylamino)-4-(3H)-pyrimidinone 5'-phosphate + H2O + H+ → 5-Amino-6-(5'-phosphoribosylamino)uracil + Ammonium  (cytosol)
   Genes: COBRAProtein609

1448. putative riboflavin-specific deaminase (APRAUR), EC 1.1.1.193
   5-Amino-6-(5'-phosphoribosylamino)uracil + H+ + NADPH → 5-Amino-6-(5'-phosphoribitylamino)uracil + NADP+  (cytosol)
   Genes: COBRAProtein609

1449. not applicable (PMDPHT), EC 3.1.3.-, 3.1.3.104
   5-Amino-6-(5'-phosphoribitylamino)uracil + H2O → 4-(1-D-Ribitylamino)-5-aminouracil + Phosphate  (cytosol)

1450. homoserine dehydrogenase (NADPH) (HSDy), EC 1.1.1.3
   L-Homoserine + NADP+ ⇌ L-Aspartate 4-semialdehyde + H+ + NADPH  (cytosol)
   Genes: COBRAProtein673

1451. hydroxypyruvate reductase (NADH) (HPYRRx), EC 1.1.1.26, 1.1.1.29, 1.1.1.81
   H+ + Hydroxypyruvate + NADH → (R)-Glycerate + NAD+  (cytosol)
   Genes: COBRAProtein12

1452. CO transport (periplasm to extracellular) (COt_1)
   carbon monoxide (CO) [extracellular space] ⇌ carbon monoxide (CO) [periplasm]

1453. Octadecanoate transport via facilitated irreversible diffusion (extracellular to periplasm) (OCDCAtexi)
   octadecanoate (n-C18:0) [extracellular space] → octadecanoate (n-C18:0) [periplasm]

1454. Pantothenate transport via diffusion (extracellular to periplasm) (PNTOtex)
   (R)-Pantothenate [extracellular space] ⇌ (R)-Pantothenate [periplasm]

1455. sodium/solute symporter (PNTOt4pp)
   Sodium [periplasm] + (R)-Pantothenate [periplasm] → Sodium [cytosol] + (R)-Pantothenate [cytosol]
   Genes: COBRAProtein656

1456. not applicable (GTPHs)
   GTP + H2O + H+ → Ammonium + XTP  (cytosol)

1457. putative deoxyribonucleotide triphosphate pyrophosphatase (NTPP11), EC 3.6.1.-, 3.6.1.66
   H2O + XTP → H+ + Diphosphate + Xanthosine 5'-phosphate  (cytosol)
   Genes: COBRAProtein596

1458. NAD(P) transhydrogenase (THD2pp), EC 1.6.1.1
   2 H+ [periplasm] + NADH [cytosol] + NADP+ [cytosol] → 2 H+ [cytosol] + NAD+ [cytosol] + NADPH [cytosol]
   Genes: COBRAProtein48 and COBRAProtein49 and COBRAProtein50

1459. thiosulfate transport via diffusion (extracellular to periplasm) (TSULtex)
   Thiosulfate [extracellular space] ⇌ Thiosulfate [periplasm]

1460. sulfate-binding protein precursor or sulfate transport ATP-binding protein (TSULabcpp), EC 3.6.3.25
   ATP [cytosol] + H2O [cytosol] + Thiosulfate [periplasm] → ADP [cytosol] + H+ [cytosol] + Phosphate [cytosol] + Thiosulfate [cytosol]
   Genes: COBRAProtein325 or COBRAProtein329

1461. CMP phosphatase (periplasmic) (NTD4pp), EC 3.1.3.5, 3.1.3.91
   CMP + H2O → Cytidine + Phosphate  (periplasm)
   Genes: COBRAProtein23 or COBRAProtein24

1462. cation-transporting ATPase (CU1abcpp), EC 3.6.3.54
   ATP [cytosol] + Cu+ [cytosol] + H2O [cytosol] → ADP [cytosol] + Cu+ [periplasm] + H+ [cytosol] + Phosphate [cytosol]
   Genes: COBRAProtein496

1463. pyridoxal kinase (PYDAMK), EC 2.7.1.35
   ATP + Pyridoxamine → ADP + H+ + Pyridoxamine 5'-phosphate  (cytosol)
   Genes: COBRAProtein34

1464. pyridoxamine 5'-phosphate oxidase (PYAM5PO), EC 1.4.3.5
   H2O + O2 + Pyridoxamine 5'-phosphate → Hydrogen peroxide + Ammonium + Pyridoxal 5'-phosphate  (cytosol)
   Genes: COBRAProtein306

1465. not applicable (HYPOE), EC 3.1.3.74
   H2O + Pyridoxamine 5'-phosphate → Phosphate + Pyridoxamine  (cytosol)

Boundary reactions, extracellular space, closed by default: L-Valine; Pyruvate; Desferrixoamine B minus Fe(3); Deoxyinosine; O-Acetyl-L-serine; N-Acetylmuramate; CO2; Nitrate; Citrate; AMP; Co2+; Sulfite; 2-Oxoglutarate; Cadmium; dCMP; (R)-Pantothenate; D-Glucosamine; Shikimate; Adenosine; transferrin; D-Serine; Indole-3-acetate; L-Alanine; Choline; carbon monoxide (CO); Xanthine; coprogen unloaded (no Fe(III)); Xanthosine 5'-phosphate; Fe3+; Inosine; Deoxyadenosine; Indole; Deoxyguanosine; L-alanine-D-glutamate-meso-2,6-diaminoheptanedioate-D-alanine; N-Acetyl-D-galactosamine 1-phosphate; Aerobactin; Formate; Urea; L-Homoserine; L-Isoleucine; Glycerol 3-phosphate; L-Lysine; Thiosulfate; Putrescine; Hydrogen cyanide; beta-Alanine; D-Phenylalanine; Dodecanoate (n-C12:0); Phenylacetaldehyde; tetradecanoate (n-C14:0); Butyrate (n-C4:0); IMP; Glycolate; Fe(III)dicitrate; CMP; Enterochelin; coprogen; Ferrichrome minus Fe(III); Guanine; lactoferrin; L-Methionine Sulfoxide; L-tartrate; Myoglobin minus heme; Glycerol 2-phosphate; Desferrixoamine B; D-Malate; N-Acetyl-D-glucosamine; D-Glucose; L-Malate; Adenosylcobalamin; transferrin minus Fe(3); Oxidized glutathione; alcaligin; Ethanol; Hemoglobin; dAMP; Guanosine; Thymidine; N-Acetyl-D-galactosamine; Ferric iron-bound alcaligin (3:2 molar ratio Fe2Alc3); tetradecenoate (n-C14:1); sulfur dioxide; aerobactin minus Fe3; (R)-Glycerate; 2,3-Dihydroxybenzoate; Hexanoate (n-C6:0); L-Lactate; Deoxycytidine; Protoheme; D-Glucuronate; Hg2+.

Boundary reactions, extracellular space, leaves the system: Mn2+; D-Methionine; Propanal; Hypoxanthine; Hydrogen sulfide; (R)-3-hydroxybutanoate; dIMP; Ammonium; meso-2,6-Diaminoheptanedioate; L-Serine; Methional; Acetate; Hexadecanoate (n-C16:0); Succinate; L-Aspartate; L-Glutamine; Phosphate; L-Tyrosine; D-Alanine; D-Glucuronate 1-phosphate; Deoxyuridine; L-Methionine; NMN; dUMP; silver; L-methionine-R-sulfoxide; Superoxide anion; D-Alanyl-D-alanine; Mercaptopyruvate; Hydrogen peroxide; dTMP; D-Aspartate; octadecenoate (n-C18:1); Fumarate; Spermidine; H2O; 4-Aminobutanoate; Reduced glutathione; ferroxamine; L-Histidine; ferric 2,3-dihydroxybenzoylserine; Glycerol; Nitric oxide; L-alanine-D-glutamate-meso-2,6-diaminoheptanedioate; Ethanolamine; H+; dGMP; octanoate (n-C8:0); Nicotinate; Cu2+; Orotate; Hexadecenoate (n-C16:1); Dihydroxyacetone; N-Acetyl-D-glucosamine 1-phosphate; Acetoacetate; potassium; Thiocyanate; Calcium; Glycine; Ferrichrome; Biliverdin; D-Fructose; Ornithine; UMP; 1,5-Diaminopentane; nickel; Imidazole lactate; lactoferrin minus Fe(3); Cytidine; Uracil; L-Cysteine; Adenine; L-Prolinylglycine; L-Tryptophan; D-Lactate; Agmatine; Uridine; O2; Formaldehyde; L-Asparagine; Molybdate; Zinc; octadecanoate (n-C18:0); Taurine; N-Acetyl-D-glucosamine(anhydrous)N-Acetylmuramic acid; L-Glutamate; tungstate; Propionate (n-C3:0); Fe2+; Acetaldehyde; Decanoate (n-C10:0); L-Threonine; magnesium; GMP; Fe-enterobactin; L-Phenylalanine; L-Leucine; Sodium; L-Arginine; Hemoglobin minus heme; Myoglobin; Chloride; Methanethiol; Fe(III)hydroxamate; Sulfate; Cu+; L-Proline; Xanthosine; Fe(III)hydoxamate, unloaded; ferroxamine minus Fe(3); Cys-Gly.

Boundary reactions, cytosol, leaves the system: Aminoacetaldehyde; 4-Hydroxy-benzyl alcohol; Inorganic triphosphate; poly-beta-hydroxybutyrate; 5'-deoxyribose.